Transport in Weissella hellenica
Subsystem of 46256.0 (lanl/friendlyNets), a genome-scale metabolic model of Weissella hellenica. It holds 96 reactions and 100 genes.
The model file names no subsystems; reactions are grouped by the subsystem or pathway that their identifiers have in BiGG, VMH, KEGG or MetaCyc, so a group may be only a fragment of its pathway.

1. nitrite transport in via proton symport, reversible
   H+ [extracellular space] + Nitrite [extracellular space] <-> Nitrite [cytosol] + H+ [cytosol]
   Genes: WP_042492424.1 or WP_042492661.1

2. hydrogenase (ubiquinone-8: 2 protons) (periplasm), EC 1.18.99.1
   H2 [cytosol] + Ubiquinone-8 [cytosol] + 2 H+ [cytosol] -> Ubiquinol-8 [cytosol] + 2 H+ [extracellular space]
   Genes: WP_137600666.1

3. L-methionine R-oxide transport via ABC system
   L-methionine R-oxide [extracellular space] + H2O [cytosol] + ATP [cytosol] -> L-methionine R-oxide [cytosol] + ADP [cytosol] + Phosphate [cytosol] + H+ [cytosol]
   Genes: (WP_042492346.1 or WP_042491843.1) and (WP_137600767.1 or WP_042492348.1 or WP_042491841.1 or WP_147161841.1)

4. Lead (Pb+2) ABC transporter
   Pb [cytosol] + H2O [cytosol] + ATP [cytosol] -> Pb [extracellular space] + ADP [cytosol] + Phosphate [cytosol] + H+ [cytosol]
   Genes: WP_147161608.1 or WP_042493625.1 or WP_243129699.1

5. glycine transport in/out via proton symport, EC 2.A.3.1.-
   Glycine [extracellular space] + H+ [extracellular space] <-> Glycine [cytosol] + H+ [cytosol]
   Genes: WP_042492151.1 or WP_042492306.1

6. salicin transport via PEP:Pyr PTS
   Phosphoenolpyruvate [cytosol] + Salicin [extracellular space] <-> Pyruvate [cytosol] + Salicin-6P [cytosol]
   Genes: WP_042493720.1

7. D-glucosamine transport via PEP:Pyr PTS
   GLUM [extracellular space] + Phosphoenolpyruvate [cytosol] <-> D-Glucosamine phosphate [cytosol] + Pyruvate [cytosol]
   Genes: WP_042493720.1

8. D-fructose transport via PEP:Pyr PTS
   D-Fructose [extracellular space] + Phosphoenolpyruvate [cytosol] <-> D-fructose-1-phosphate [cytosol] + Pyruvate [cytosol]
   Genes: WP_042493720.1

9. mannitol transport via PEP:Pyr PTS
   D-Mannitol [extracellular space] + Phosphoenolpyruvate [cytosol] <-> D-mannitol-1-phosphate [cytosol] + Pyruvate [cytosol]
   Genes: WP_042493720.1

10. maltose transport via PEP:Pyr PTS
   Maltose [extracellular space] + Phosphoenolpyruvate [cytosol] <-> maltose-6-phosphate [cytosol] + Pyruvate [cytosol]
   Genes: WP_042493720.1

11. sucrose transport via PEP:Pyr PTS
   Sucrose [extracellular space] + Phosphoenolpyruvate [cytosol] <-> 6-Phosphosucrose [cytosol] + Pyruvate [cytosol]
   Genes: WP_042493720.1 or WP_042492596.1 or WP_042492596.1 or WP_042492596.1

12. Galactitol transport via PEP:Pyr PTS
   Dulcose [extracellular space] + Phosphoenolpyruvate [cytosol] <-> Galactitol 1-phosphate [cytosol] + Pyruvate [cytosol]
   Genes: WP_042493720.1 or WP_042491734.1 or WP_042491736.1 or WP_042491737.1

13. N-Acetyl-D-glucosamine transport via PEP:Pyr PTS
   N-Acetyl-D-glucosamine [extracellular space] + Phosphoenolpyruvate [cytosol] <-> Pyruvate [cytosol] + N-Acetyl-D-glucosamine 6-phosphate [cytosol]
   Genes: WP_042493720.1

14. arbutin transport via PEP:Pyr PTS
   Ursin [extracellular space] + Phosphoenolpyruvate [cytosol] <-> Arbutin-6P [cytosol] + Pyruvate [cytosol]
   Genes: WP_042493720.1

15. D-sorbitol transport via PEP:Pyr PTS (periplasm)
   Sorbitol [extracellular space] + Phosphoenolpyruvate [cytosol] <-> Sorbitol 6-phosphate [cytosol] + Pyruvate [cytosol]
   Genes: WP_042493720.1

16. D-mannose transport via PEP:Pyr PTS
   D-Mannose [extracellular space] + Phosphoenolpyruvate [cytosol] <-> D-mannose-6-phosphate [cytosol] + Pyruvate [cytosol]
   Genes: WP_212741207.1 or WP_042492672.1 or WP_042492671.1 or WP_042492118.1 or WP_042492669.1 or WP_042492119.1 or WP_042492669.1 or WP_042492112.1 or WP_042493720.1

17. D-glucose transport via PEP:Pyr PTS
   D-Glucose [extracellular space] + Phosphoenolpyruvate [cytosol] <-> Pyruvate [cytosol] + D-glucose-6-phosphate [cytosol]
   Genes: WP_042493720.1 or WP_042493719.1

18. trehalose transport via PEP:Pyr PTS
   TRHL [extracellular space] + Phosphoenolpyruvate [cytosol] <-> Pyruvate [cytosol] + Trehalose 6-phosphate [cytosol]
   Genes: WP_042493720.1 or WP_042492608.1 or WP_042492608.1 or WP_147161892.1

19. cellobiose transport via PEP:Pyr PTS
   CELB [extracellular space] + Phosphoenolpyruvate [cytosol] <-> Pyruvate [cytosol] + cellobiose 6-phoshate [cytosol]
   Genes: WP_042491993.1 or WP_147161605.1 or WP_042491986.1 or WP_147161606.1

20. N-acetylmuramate transport via PEP:Pyr PTS (periplasm)
   N-Acetylmuramate [extracellular space] + Phosphoenolpyruvate [cytosol] <-> Pyruvate [cytosol] + MurNAc 6-phosphate [cytosol]
   Genes: WP_147161683.1 or WP_147161683.1

21. Cadmium-translocating P-type ATPase, EC 3.6.3.3, 3.6.3.46, 3.A.3.-.-
   Cd2+ [cytosol] + H2O [cytosol] + ATP [cytosol] -> Cd2+ [extracellular space] + ADP [cytosol] + Phosphate [cytosol] + H+ [cytosol]
   Genes: WP_147161608.1 or WP_042493625.1 or WP_243129699.1

22. cadminum transport out via antiport
   H+ [extracellular space] + K+ [extracellular space] + Cd2+ [cytosol] <-> H+ [cytosol] + K+ [cytosol] + Cd2+ [extracellular space]
   Genes: WP_147161853.1 or WP_042492892.1

23. H2Ot5
   H2O [cytosol] -> H2O [extracellular space]
   Genes: WP_042491758.1 or WP_170999638.1

24. Na+/glutamate symport
   L-Glutamate [extracellular space] + Na+ [extracellular space] <-> Na+ [cytosol] + L-Glutamate [cytosol]
   Genes: WP_042493395.1

25. GLUt2
   L-Glutamate [extracellular space] + H+ [extracellular space] <-> L-Glutamate [cytosol] + H+ [cytosol]
   Genes: WP_042493395.1

26. glycerol-3-phosphate transport in via proton symport
   Glycerol-3-phosphate [extracellular space] + H+ [extracellular space] <-> H+ [cytosol] + Glycerol-3-phosphate [cytosol]
   Genes: WP_042492207.1

27. L-arabinose transport via proton symport
   L-Arabinose [extracellular space] + H+ [extracellular space] <-> L-Arabinose [cytosol] + H+ [cytosol]
   Genes: WP_042492041.1

28. D-gluconate transport via proton symport, reversible
   GLCN [extracellular space] + H+ [extracellular space] <-> GLCN [cytosol] + H+ [cytosol]
   Genes: WP_042492916.1 or WP_167494805.1 or WP_042491766.1

29. Ammonia transport via diffusion
   NH3 [extracellular space] <-> NH3 [cytosol]
   Genes: WP_042493835.1

30. NMN permease (periplasm)
   Nicotinamide ribonucleotide [extracellular space] <-> Nicotinamide ribonucleotide [cytosol]
   Genes: WP_228180005.1

31. phosphate-transporting ATPase, EC 3.6.3.27, 3.A.1.7.-, 7.3.2.1
   Phosphate [extracellular space] + H2O [cytosol] + ATP [cytosol] -> ADP [cytosol] + 2 Phosphate [cytosol] + H+ [cytosol]
   Genes: WP_042491624.1 or WP_042491622.1 or WP_042492195.1 or WP_042493631.1 or WP_042491625.1 or WP_147161553.1 or WP_042491627.1 or WP_042491751.1

32. nonpolar-amino-acid-transporting ATPase, EC 3.6.3.22
   L-Methionine [extracellular space] + H2O [cytosol] + ATP [cytosol] -> L-Methionine [cytosol] + ADP [cytosol] + Phosphate [cytosol] + H+ [cytosol]
   Genes: WP_042491842.1 or WP_147161633.1 or ((WP_042492346.1 or WP_042491843.1) and (WP_137600767.1 or WP_042492348.1 or WP_042491841.1 or WP_147161841.1))

33. cytochrome oxidase bo3 (ubiquinol-8: 2.5 protons)
   0.5 O2 [cytosol] + 2.5 H+ [cytosol] + Ubiquinol-8 [cytosol] -> H2O [cytosol] + 2.5 H+ [extracellular space] + Ubiquinone-8 [cytosol]
   Genes: WP_042493231.1 and WP_137600666.1

34. D-serine transport via proton symport, EC 2.A.3.1.-
   D-Serine [extracellular space] + H+ [extracellular space] <-> D-Serine [cytosol] + H+ [cytosol]
   Genes: WP_042492151.1 or WP_042492306.1

35. spermidine transport via ABC system, EC 3.6.3.31
   Spermidine [extracellular space] + H2O [cytosol] + ATP [cytosol] -> Spermidine [cytosol] + ADP [cytosol] + Phosphate [cytosol] + H+ [cytosol]
   Genes: WP_042493695.1 or WP_228179999.1 or WP_042493696.1 or WP_042493694.1

36. SERt2, EC 2.A.42.-.-
   L-Serine [extracellular space] + H+ [extracellular space] <-> L-Serine [cytosol] + H+ [cytosol]
   Genes: WP_042492151.1 or WP_042492306.1

37. D-xylose transport in via proton symport
   Xylose [extracellular space] + H+ [extracellular space] <-> Xylose [cytosol] + H+ [cytosol]
   Genes: WP_042492041.1

38. D-methionine transport via ABC system, EC 7.4.2.j
   D-Methionine [extracellular space] + H2O [cytosol] + ATP [cytosol] -> D-Methionine [cytosol] + ADP [cytosol] + Phosphate [cytosol] + H+ [cytosol]
   Genes: (WP_042492346.1 or WP_042491843.1) and (WP_137600767.1 or WP_042492348.1 or WP_042491841.1 or WP_147161841.1)

39. Aspartate-H+ symport
   L-Aspartate [extracellular space] + H+ [extracellular space] <-> L-Aspartate [cytosol] + H+ [cytosol]
   Genes: WP_042493395.1

40. Butyro-betaine ABC transport
   Butyro-betaine [extracellular space] + H2O [cytosol] + ATP [cytosol] -> Butyro-betaine [cytosol] + ADP [cytosol] + Phosphate [cytosol] + H+ [cytosol]
   Genes: (WP_137600993.1 or WP_147161731.1) and (WP_137600993.1 or WP_147161731.1) and (WP_137600992.1 or WP_167494789.1)

41. Gly-Cys ABC transporters, EC 3.A.1.5.-
   Gly-Cys [extracellular space] + H2O [cytosol] + ATP [cytosol] -> ADP [cytosol] + Phosphate [cytosol] + H+ [cytosol] + Gly-Cys [cytosol]
   Genes: WP_042492953.1 or WP_042492951.1

42. putrescine transport via ABC system, EC 3.6.3.31
   Putrescine [extracellular space] + H2O [cytosol] + ATP [cytosol] -> Putrescine [cytosol] + ADP [cytosol] + Phosphate [cytosol] + H+ [cytosol]
   Genes: WP_042493695.1 or WP_228179999.1 or WP_042493696.1 or WP_042493694.1

43. Xanthine ion-coupled transport, EC 2.A.40.-.-
   XAN [extracellular space] + H+ [extracellular space] <-> H+ [cytosol] + XAN [cytosol]
   Genes: WP_042492209.1 or WP_042493081.1

44. allantoin transport in via proton symport
   Allantoin [extracellular space] + H+ [extracellular space] <-> Allantoin [cytosol] + H+ [cytosol]
   Genes: WP_231467289.1

45. riboflavin transport in via proton symport
   Riboflavin [extracellular space] + H+ [extracellular space] <-> H+ [cytosol] + Riboflavin [cytosol]
   Genes: WP_042493862.1

46. D-alanine transport via proton symport, EC 2.A.3.1.-
   D-Alanine [extracellular space] + H+ [extracellular space] <-> H+ [cytosol] + D-Alanine [cytosol]
   Genes: WP_042492151.1 or WP_042492306.1 or WP_042492151.1 or WP_042492306.1

47. D-galactose transport in via proton symport
   Galactose [extracellular space] + H+ [extracellular space] <-> H+ [cytosol] + Galactose [cytosol]
   Genes: WP_042492041.1

48. cytosine transport in via proton symport
   Cytosine [extracellular space] + H+ [extracellular space] <-> H+ [cytosol] + Cytosine [cytosol]
   Genes: WP_231467289.1

49. Thiamine transporter
   Thiamin [extracellular space] + H+ [extracellular space] <-> Thiamin [cytosol] + H+ [cytosol]
   Genes: WP_231467289.1

50. Maltose-ABC transport, EC 3.6.3.18, 3.6.3.19, 3.A.1.1.-
   H2O [cytosol] + ATP [cytosol] + Maltose [extracellular space] -> ADP [cytosol] + Phosphate [cytosol] + H+ [cytosol] + Maltose [cytosol]
   Genes: WP_042493726.1 or WP_147161727.1 or WP_042493724.1 or WP_081839301.1

51. Glycine betaine transport via ABC system, EC 3.A.1.12.-
   BET [extracellular space] + H2O [cytosol] + ATP [cytosol] -> BET [cytosol] + ADP [cytosol] + Phosphate [cytosol] + H+ [cytosol]
   Genes: ((WP_137600993.1 or WP_147161731.1) and (WP_137600993.1 or WP_147161731.1) and (WP_137600992.1 or WP_167494789.1)) or WP_137600992.1 or WP_167494789.1 or WP_042492514.1 or WP_042494241.1 or WP_042493966.1 or WP_042492516.1 or WP_042494241.1 or WP_042493966.1 or WP_042492516.1

52. Proton sodium antiport
   H+ [cytosol] + Na+ [extracellular space] <-> H+ [extracellular space] + Na+ [cytosol]
   Genes: WP_042493756.1 or WP_042493849.1 or WP_042494512.1 or WP_042493756.1 or WP_042493849.1 or WP_042494512.1

53. manganese transport in via proton symport, EC 2.A.55.-.-
   Mn2+ [extracellular space] + H+ [extracellular space] -> Mn2+ [cytosol] + H+ [cytosol]
   Genes: WP_147161746.1

54. cobalt (Co+2) transport via diffusion (extracellular to periplasm)
   Co2+ [cytosol] <-> Co2+ [extracellular space]
   Genes: WP_042492929.1

55. arsenobetaine transport in via ABC system
   ARSENOBETAINE [extracellular space] + H2O [cytosol] + ATP [cytosol] -> ARSENOBETAINE [cytosol] + ADP [cytosol] + Phosphate [cytosol] + H+ [cytosol]
   Genes: (WP_137600993.1 or WP_147161731.1) and (WP_137600993.1 or WP_147161731.1) and (WP_137600992.1 or WP_167494789.1)

56. L-methionine S-oxide transport via ABC system
   L-Methionine S-oxide [extracellular space] + H2O [cytosol] + ATP [cytosol] -> ADP [cytosol] + Phosphate [cytosol] + H+ [cytosol] + L-Methionine S-oxide [cytosol]
   Genes: (WP_042492346.1 or WP_042491843.1) and (WP_137600767.1 or WP_042492348.1 or WP_042491841.1 or WP_147161841.1)

57. chloride (Cl-1) transport via diffusion (extracellular to periplasm)
   Cl- [cytosol] <-> Cl- [extracellular space]
   Genes: WP_147161597.1 or WP_147161597.1

58. Mercury (Hg+2) ABC transporter (periplasm)
   Hg2+ [cytosol] + H2O [cytosol] + ATP [cytosol] -> Hg2+ [extracellular space] + ADP [cytosol] + Phosphate [cytosol] + H+ [cytosol]
   Genes: WP_147161608.1 or WP_042493625.1 or WP_243129699.1

59. cytochrome oxidase bd (menaquinol-8: 2 protons) (periplasm)
   0.5 O2 [cytosol] + 2 H+ [cytosol] + Menaquinol 8 [cytosol] -> H2O [cytosol] + 2 H+ [extracellular space] + Menaquinone 8 [cytosol]
   Genes: WP_137600666.1 or WP_042493231.1

60. Crotono-betaine ABC transport
   crotonobetaine [extracellular space] + H2O [cytosol] + ATP [cytosol] -> crotonobetaine [cytosol] + ADP [cytosol] + Phosphate [cytosol] + H+ [cytosol]
   Genes: (WP_137600993.1 or WP_147161731.1) and (WP_137600993.1 or WP_147161731.1) and (WP_137600992.1 or WP_167494789.1)

61. Biotin ABC transporter
   BIOT [extracellular space] + H2O [cytosol] + ATP [cytosol] -> ADP [cytosol] + Phosphate [cytosol] + H+ [cytosol] + BIOT [cytosol]
   Genes: WP_042492211.1

62. ABC-type manganese permease complex, EC 3.6.3.35, 3.A.1.15.-, 7.2.2.c
   H2O [cytosol] + ATP [cytosol] + Mn2+ [extracellular space] -> ADP [cytosol] + Phosphate [cytosol] + Mn2+ [cytosol] + H+ [cytosol]
   Genes: WP_042491798.1 and WP_042491797.1 and WP_042491796.1

63. Uracil permease, EC 2.A.40.-.-
   Uracil [extracellular space] + H+ [extracellular space] <-> H+ [cytosol] + Uracil [cytosol]
   Genes: WP_165206619.1 or WP_165206619.1 or WP_231467289.1

64. ATP phosphohydrolase (polar-amino-acid-importing), EC 3.6.3.21, 7.4.2.1
   L-Glutamine [extracellular space] + H2O [cytosol] + ATP [cytosol] -> ADP [cytosol] + Phosphate [cytosol] + L-Glutamine [cytosol] + H+ [cytosol]
   Genes: WP_170999647.1 or WP_042493742.1 or WP_042493742.1

65. thiamine transport via ABC system, EC 7.6.2.p
   H2O [cytosol] + ATP [cytosol] + Thiamin [extracellular space] -> ADP [cytosol] + Phosphate [cytosol] + H+ [cytosol] + Thiamin [cytosol]
   Genes: WP_042492837.1 or WP_147161740.1

66. Myo-inositol transporter 1
   L-Inositol [extracellular space] + H+ [extracellular space] <-> H+ [cytosol] + L-Inositol [cytosol]
   Genes: WP_042494688.1

67. ATP phosphohydrolase (ferric-ion-transporting), EC 3.6.3.30, 7.2.2.e
   fe3 [extracellular space] + H2O [cytosol] + ATP [cytosol] -> fe3 [cytosol] + ADP [cytosol] + Phosphate [cytosol] + H+ [cytosol]

68. O2 transport via diffusion
   O2 [extracellular space] <-> O2 [cytosol]

69. CO2 transporter via diffusion
   CO2 [extracellular space] <-> CO2 [cytosol]

70. ADNt2r
   H+ [extracellular space] + Adenosine [extracellular space] -> H+ [cytosol] + Adenosine [cytosol]

71. Glycogen transport via proton symport
   H+ [extracellular space] + Glycogen [extracellular space] -> Glycogen [cytosol] + H+ [cytosol]

72. calcium transport in/out via proton antiporter, EC 2.A.19.-.-
   Ca2+ [extracellular space] + H+ [cytosol] -> Ca2+ [cytosol] + H+ [extracellular space]

73. Transport of 7,8-diaminononanoate, extracellular
   7-8-Diaminononanoate [cytosol] + H+ [cytosol] -> H+ [extracellular space] + 7-8-Diaminononanoate [extracellular space]

74. Transport of deoxyadenosine, extracellular
   H+ [extracellular space] + Deoxyadenosine [extracellular space] -> H+ [cytosol] + Deoxyadenosine [cytosol]

75. Dephospho-CoA transporter
   2 H+ [extracellular space] + Dephospho-CoA [extracellular space] -> 2 H+ [cytosol] + Dephospho-CoA [cytosol]

76. Branched chain amino acid:H+ symporter (Isoleucine)
   H+ [extracellular space] + L-Isoleucine [extracellular space] -> H+ [cytosol] + L-Isoleucine [cytosol]

77. ARGt2
   L-Arginine [extracellular space] + H+ [extracellular space] -> L-Arginine [cytosol] + H+ [cytosol]

78. Heme transport via ABC system
   H2O [cytosol] + ATP [cytosol] + Heme [extracellular space] -> ADP [cytosol] + Phosphate [cytosol] + Heme [cytosol] + H+ [cytosol]

79. L-tryptophan transport in via proton symport, EC 2.A.3.1.-
   L-Tryptophan [extracellular space] + H+ [extracellular space] -> L-Tryptophan [cytosol] + H+ [cytosol]

80. oligopeptide-transporting ATPase, EC 3.6.3.23, 3.A.1.5.-
   H2O [cytosol] + ATP [cytosol] + Ala-Leu [extracellular space] -> ADP [cytosol] + Phosphate [cytosol] + H+ [cytosol] + Ala-Leu [cytosol]

81. Transport of 8-amino-7-oxononanoate, extracellular
   H+ [extracellular space] + 8-Amino-7-oxononanoate [extracellular space] -> H+ [cytosol] + 8-Amino-7-oxononanoate [cytosol]

82. folate transport via proton simport
   H+ [extracellular space] + Folate [extracellular space] -> H+ [cytosol] + Folate [cytosol]

83. oligopeptide-transporting ATPase, EC 3.6.3.23, 3.A.1.5.-
   H2O [cytosol] + ATP [cytosol] + Ala-His [extracellular space] -> ADP [cytosol] + Phosphate [cytosol] + H+ [cytosol] + Ala-His [cytosol]

84. 1,2 diacylglycerol transport via flipping (periplasm to cytoplasm, n-C18:0)
   1,2-Diacyl-sn-glycerol dioctadecanoyl [extracellular space] -> 1,2-Diacyl-sn-glycerol dioctadecanoyl [cytosol]

85. Reduced glutathione via ABC system (periplasm), EC 7.4.2.i
   H2O [cytosol] + ATP [cytosol] + GSH [extracellular space] -> ADP [cytosol] + Phosphate [cytosol] + GSH [cytosol] + H+ [cytosol]

86. TRANS-RXNBWI-115525
   H+ [cytosol] + fe3 [extracellular space] -> H+ [extracellular space] + fe3 [cytosol]

87. Transport of Fe2+
   H+ [extracellular space] + Fe2+ [extracellular space] -> H+ [cytosol] + Fe2+ [cytosol]

88. Copper transport via ABC system
   Cu2+ [extracellular space] + H2O [cytosol] + ATP [cytosol] -> Cu2+ [cytosol] + ADP [cytosol] + Phosphate [cytosol] + H+ [cytosol]
   Genes: WP_147161608.1 or WP_042493625.1 or WP_243129699.1

89. Copper-transporting ATPase, EC 3.6.3.-, 3.6.3.4, 3.A.3.-.-
   H2O [cytosol] + ATP [cytosol] + Cu2+ [cytosol] -> ADP [cytosol] + Phosphate [cytosol] + Cu2+ [extracellular space] + H+ [cytosol]
   Genes: WP_147161608.1 or WP_042493625.1 or WP_243129699.1

90. zinc transport via ABC system, EC 3.A.1.15.-, 7.2.2.s
   Zn2+ [extracellular space] + H2O [cytosol] + ATP [cytosol] -> Zn2+ [cytosol] + ADP [cytosol] + Phosphate [cytosol] + H+ [cytosol]
   Genes: WP_147161613.1 or WP_042492043.1 or WP_042492046.1

91. ZN2t4
   K+ [extracellular space] + Zn2+ [cytosol] + H+ [extracellular space] <-> K+ [cytosol] + Zn2+ [extracellular space] + H+ [cytosol]
   Genes: WP_147161853.1 or WP_042492892.1

92. L-lysine transport in via proton symport (periplasm)
   L-Lysine [extracellular space] + H+ [extracellular space] <-> L-Lysine [cytosol] + H+ [cytosol]
   Genes: WP_147161546.1

93. L-lysine transport out via proton antiport reversible
   L-Lysine [cytosol] + H+ [extracellular space] <-> L-Lysine [extracellular space] + H+ [cytosol]
   Genes: WP_042491603.1

94. magnesium transport in/out via permease (no H+), EC 1.A.35.-.-
   Mg [cytosol] <-> Mg [extracellular space]
   Genes: WP_042492929.1

95. Mg2+-importing ATPase, EC 3.6.3.2, 7.2.2.m
   H2O [cytosol] + ATP [cytosol] + Mg [extracellular space] -> ADP [cytosol] + Phosphate [cytosol] + H+ [cytosol] + Mg [cytosol]

96. magnesium (Mg+2) transport in/out via proton antiport (periplasm)
   2 H+ [cytosol] + Mg [extracellular space] -> 2 H+ [extracellular space] + Mg [cytosol]